One subsystem of AGORA 1.03 Plesiomonas shigelloides 302-73, a genome-scale metabolic model of Plesiomonas shigelloides 302-73: 6 reactions and 5 genes.

1. Propanoate:CoA ligase (AMP-forming) irreversible
   ATP + H+ + propionate => Propinol adenylate + Diphosphate  (cytosol)
   Genes: g.31988.CDS.3217

2. Propinol Adenylate:Coa Ligase (AMP-Forming) Ec:6.2.1.17 Ec:6.2.1.1
   Propinol adenylate + CoA <=> AMP + H+ + Propanoyl-CoA  (cytosol)
   Genes: g.31988.CDS.3217

3. D-Glyceraldehyde:NAD+ Oxidoreductase Ec:1.2.1.3
   D-Glyceraldehyde + H2O + NAD+ <=> D-glycerate + 2 H+ + NADH  (cytosol)
   Genes: g.31988.CDS.2399

4. ATP:(R)-Glycerate 3-Phosphotransferase Ec:2.7.1.31
   ATP + D-glycerate => 3-Phospho-D-glycerate + ADP + H+  (cytosol)
   Genes: g.31988.CDS.990 or g.31988.CDS.2700

5. Isocitrate:NADP+ Oxidoreductase (Decarboxylating) Ec:1.1.1.42
   Isocitrate + NADP+ <=> oxalatosuccinate(3-) + H+ + NADPH  (cytosol)
   Genes: g.31988.CDS.2325

6. Oxalosuccinate:NADP+ Oxidoreductase (Decarboxylating) Ec:1.1.1.42
   oxalatosuccinate(3-) + H+ => 2-Oxoglutarate + CO2  (cytosol)
   Genes: g.31988.CDS.2325

Genes: g.31988.CDS.2325, g.31988.CDS.3217, g.31988.CDS.990, g.31988.CDS.2700, g.31988.CDS.2399

Subsystem: Unassigned